matlab (sysbiolux/ISB705MetabolicNetworkModeling): C5-branched dibasic acid metabolism
Organism: Homo sapiens
8 reactions and 3 genes.

1. Itaconate- Coenzyme A Ligase (GDP-Forming), Mitochondrial, EC 6.2.1.4
   CoA + GTP + Itaconic Acid <=> Orthophosphate + GDP + Itaconyl Coenzyme A  (mitochondrion)
   Genes: SUCLG1 and SUCLG2
   Evidence: PMID 13783048

2. Mesaconate- Coenzyme A Ligase (GDP-Forming), EC 6.2.1.4
   CoA + GTP + Mesaconate <=> Orthophosphate + GDP + Mesaconyl Coenzyme A  (mitochondrion)
   Genes: SUCLG1 and SUCLG2
   Evidence: PMID 13783048

3. Mesaconyl Coenzyme A Pyruvate-Lyase, EC 4.1.3.25
   H2O + Mesaconyl Coenzyme A => Pyruvate + Acetyl Coenzyme A  (mitochondrion)
   Evidence: PMID 13783048
   Note: also EC 4.1.3.22 NCD

4. Methylglutaconase, Mitochondrial
   (3S)-Citramalyl Coenzyme A <=> H2O + Mesaconyl Coenzyme A  (mitochondrion)
   Evidence: PMID 13783048

5. L-Citramalyl Coenzyme A Hydro-Lyase, Mitochondrial, EC 4.2.1.56
   H2O + Itaconyl Coenzyme A <=> (3S)-Citramalyl Coenzyme A  (mitochondrion)
   Evidence: PMID 13502348, 13783048

6. L-Citramalyl Coenzyme A Pyruvate-Lyase, EC 4.1.3.25
   (3S)-Citramalyl Coenzyme A => Pyruvate + Acetyl Coenzyme A  (mitochondrion)
   Evidence: PMID 13783048
   Note: also EC 4.1.3.22 NCD

7. Itaconate- Coenzyme A Ligase (ADP-Forming), Mitochondrial, EC 6.2.1.5
   CoA + ATP + Itaconic Acid => ADP + Orthophosphate + Itaconyl Coenzyme A  (mitochondrion)
   Genes: SUCLG1 and SUCLA2
   Evidence: PMID 13783048

8. Mesaconate- Coenzyme A Ligase (ADP-Forming), Mitochondrial, EC 6.2.1.5
   CoA + ATP + Mesaconate => ADP + Orthophosphate + Mesaconyl Coenzyme A  (mitochondrion)
   Genes: SUCLG1 and SUCLA2
   Evidence: PMID 13783048